De Novo Triacylglycerol Biosynthesis TG(15:0/18:0/18:3(9Z,12Z,15Z)) (SMP0073576, PW074592)

Organism: Bos taurus
Category: Metabolic

Description:
A triglyceride (TG, triacylglycerol, TAG, or triacylglyceride) is an ester derived from glycerol and three fatty acids. Triglycerides are the main constituents of body fat in humans and other animals, as well as vegetable fat. They are also present in the blood to enable the bidirectional transference of adipose fat and blood glucose from the liver, and are a major component of human skin oils (Wikipedia). De novo biosynthesis of triglycerides is also known as the phosphatidic acid pathway, and it is mainly associated with the liver and adipose tissue. All membrane-localized enzymes are coloured dark green in the image. First, dihydroxyacetone phosphate (or glycerone phosphate) from glycolysis is used by the cytosolic enzyme glycerol-3-phosphate dehydrogenase [NAD(+)] to synthesize sn-glycerol 3-phosphate. Second, the mitochondrial outer membrane enzyme glycerol-3-phosphate acyltransferase esterifies an acyl-group to the sn-1 position of sn-glycerol 3-phosphate to form 1-acyl-sn-glycerol 3-phosphate (lysophosphatidic acid or LPA). The next three steps are localized to the endoplasmic reticulum membrane. The enzyme 1-acyl-sn-glycerol-3-phosphate acyltransferase converts LPA into phosphatidic acid (1,2-diacyl-sn-glycerol 3-phosphate) by esterifying an acyl-group to the sn-2 position of the glycerol backbone. Next, magnesium-dependent phosphatidate phosphatase catalyzes the conversion of phosphatidic acid into diacylglycerol. Last, the enzyme diacylglycerol O-acyltransferase synthesizes triacylglycerol from diacylglycerol and a fatty acyl-CoA.

Proteins:
Glycerol-3-phosphate dehydrogenase [NAD(+)], cytoplasmic (GPD1, Q5EA88); Dihydroxyacetone phosphate acyltransferase (GNPAT, A4IF87); Lipin 1 (LPIN1, E1BPE8); Diacylglycerol O-acyltransferase 1 (DGAT1, Q8MK44); 1-acyl-sn-glycerol-3-phosphate acyltransferase alpha (AGPAT1, Q95JH2)

Metabolites:
Coenzyme A; DG(15:0/18:0/0:0); Dihydroxyacetone phosphate; Glycerol 3-phosphate; Hydrogen Ion; LPA(15:0/0:0); NAD; NADH; PA(15:0/18:0); Pentadecanoyl-CoA; Phosphate; Stearoyl-CoA; TG(15:0/18:0/18:3(9Z,12Z,15Z))[iso6]; Water; alpha-Linolenoyl-CoA

Reactions and transport:
1. NADH + Dihydroxyacetone phosphate + Hydrogen Ion => NAD + Glycerol 3-phosphate; catalysed by Glycerol-3-phosphate dehydrogenase [NAD(+)], cytoplasmic (GPD1)
2. Pentadecanoyl-CoA + Glycerol 3-phosphate => Coenzyme A + LPA(15:0/0:0); catalysed by Dihydroxyacetone phosphate acyltransferase (GNPAT)
3. Transport: LPA(15:0/0:0) [Mitochondrial Outer Membrane] => LPA(15:0/0:0) [Endoplasmic Reticulum Membrane]
4. Stearoyl-CoA + LPA(15:0/0:0) => Coenzyme A + PA(15:0/18:0); catalysed by 1-acyl-sn-glycerol-3-phosphate acyltransferase alpha (AGPAT1)
5. PA(15:0/18:0) + Water => DG(15:0/18:0/0:0) + Phosphate; catalysed by Lipin 1 (LPIN1)
6. DG(15:0/18:0/0:0) + alpha-Linolenoyl-CoA => Coenzyme A + TG(15:0/18:0/18:3(9Z,12Z,15Z))[iso6]; catalysed by Diacylglycerol O-acyltransferase 1 (DGAT1)

Linked pathways:
Glycolysis via Dihydroxyacetone phosphate